AGORA2 Klebsiella pneumoniae UHKPC09: Plant polysaccharide degradation
Organism: Klebsiella pneumoniae UHKPC09
10 reactions and 9 genes.
Reactions are grouped by the subsystem they have in other AGORA2 strains.

- Apigenin 7-O-beta-D-glucoside + UDP-apiose <=> Apigenin 7-O-[beta-D-apiosyl-(1->2)-beta-D-glucoside] + H+ + UDP in the cytoplasm. UDP-apiose:apigenin 7-O-beta-D-glucoside 2-O-beta-D-apiofuranosyltransferase, encoded by HK31_RS25245.
- Arabinotriose + 2 H2O => 3 L-arabinose in the periplasm. arabinotriose arabinosidase, periplasmatic, no gene assigned.
- L-arabinose + ATP <=> ADP + beta-L-Arabinose 1-phosphate in the cytoplasm. ATP:L-arabinose 1-phosphotransferase, encoded by WP_002882885.1 or HK31_RS10260.
- H2O + Stachyose <=> D-Galactose + Raffinose in the cytoplasm. a-galactosidase (stachyose) (EC 3.2.1.22), encoded by HK31_RS09565 or HK31_RS10210 or WP_004151861.1.
- H2O + Raffinose => D-Galactose + Sucrose in the cytoplasm. Raffinose galactohydrolase (EC 3.2.1.22), encoded by HK31_RS09565 or HK31_RS10210 or WP_004151861.1.
- H2O + Sucrose => D-Fructose + D-glucose in the cytoplasm. sucrose hydrolyzing enzyme (EC 3.2.1.26), no gene assigned.
- H2O + Raffinose => D-Fructose + Melibiose in the cytoplasm. raffinose hydrolyzing enzyme (EC 3.2.1.26), no gene assigned.
- H2O + Melibiose => D-Galactose + D-glucose in the cytoplasm. a-galactosidase (melibiose) (EC 3.2.1.22), encoded by HK31_RS10210 or WP_004151861.1 or HK31_RS09565.
- Benzaldehyde cyanohydrin + Vicianose <=> H2O + (R)-Vicianin in the cytoplasm. Vicianin hydrolase, encoded by HK31_RS03645 or HK31_RS08210 or HK31_RS24365.
- 4 H2O + Xylooligosaccharide, xylotetraose => 4 aldehydo-D-xylose in the cytoplasm. Xylotetraose degradation, no gene assigned.